N-Glycan biosynthesis in Yarrowia lipolytica CLIB122
Subsystem of blankName (SysBioChalmers/Yarrowia_Multifactor), a genome-scale metabolic model of Yarrowia lipolytica CLIB122. It holds 10 reactions and 10 genes.

reaction | equation | compartment | EC | gene rule | PMID
192_EXP_1: alpha 1,2-mannosyltransferase | beta-D-mannosyldiacetylchitobiosyldiphosphodolichol [Golgi] + GDP-alpha-D-mannose [Golgi] + 1.81845 prot_Q6CHQ0 [cytoplasm] -> alpha-D-mannosyl-beta-D-mannosyldiacetylchitobiosyldiphosphodolichol_C38H68N2O27P2(C5H8)n [Golgi] + GDP [Golgi] + H+_p+1 [Golgi] | several | - | YALI0A06589g | -
192_EXP_2: alpha 1,2-mannosyltransferase | beta-D-mannosyldiacetylchitobiosyldiphosphodolichol [Golgi] + GDP-alpha-D-mannose [Golgi] + 0.174016 prot_Q6CG17 [cytoplasm] -> alpha-D-mannosyl-beta-D-mannosyldiacetylchitobiosyldiphosphodolichol_C38H68N2O27P2(C5H8)n [Golgi] + GDP [Golgi] + H+_p+1 [Golgi] | several | - | YALI0B01672g | -
192_EXP_3: alpha 1,2-mannosyltransferase | beta-D-mannosyldiacetylchitobiosyldiphosphodolichol [Golgi] + GDP-alpha-D-mannose [Golgi] + 12.4342 prot_Q6C7C7 [cytoplasm] -> alpha-D-mannosyl-beta-D-mannosyldiacetylchitobiosyldiphosphodolichol_C38H68N2O27P2(C5H8)n [Golgi] + GDP [Golgi] + H+_p+1 [Golgi] | several | - | YALI0E01892g | -
192_EXP_4: alpha 1,2-mannosyltransferase | beta-D-mannosyldiacetylchitobiosyldiphosphodolichol [Golgi] + GDP-alpha-D-mannose [Golgi] + 5.74658 prot_Q6C0C8 [cytoplasm] -> alpha-D-mannosyl-beta-D-mannosyldiacetylchitobiosyldiphosphodolichol_C38H68N2O27P2(C5H8)n [Golgi] + GDP [Golgi] + H+_p+1 [Golgi] | several | - | YALI0F25817g | -
228: beta-1,4 mannosyltransferase | GDP-alpha-D-mannose + N,N'-diacetylchitobiosyldiphosphodolichol + 5.82277 prot_Q6C3K2 -> GDP + beta-D-mannosyldiacetylchitobiosyldiphosphodolichol | cytoplasm | - | YALI0E34133g | -
360: dolichol kinase | CTP + dolichol + 15.8818 prot_Q6C5D6 -> H+_p+1 + CDP + dolichyl phosphate_C20H37O4P(C5H8)n | cytoplasm | - | YALI0E18942g | -
361: dolichyl-phosphate D-mannosyltransferase | GDP-alpha-D-mannose [cytoplasm] + dolichyl phosphate_C20H37O4P(C5H8)n [cytoplasm] + 0.0947579 prot_Q6CA34 [cytoplasm] -> GDP [cytoplasm] + dolichyl D-mannosyl phosphate_C26H47O9P(C5H8)n [endoplasmic reticulum] | several | - | YALI0D06281g | -
362_EXP_1: dolichyl-phosphate-mannose--protein mannosyltransferase | dolichyl D-mannosyl phosphate_C26H47O9P(C5H8)n [endoplasmic reticulum] + 1.69557 prot_Q6CAY4 [cytoplasm] -> H+_p+1 [endoplasmic reticulum] + dolichyl phosphate_C20H37O4P(C5H8)n [endoplasmic reticulum] + mannan [endoplasmic reticulum] | several | - | YALI0C23364g | -
362_EXP_2: dolichyl-phosphate-mannose--protein mannosyltransferase | dolichyl D-mannosyl phosphate_C26H47O9P(C5H8)n [endoplasmic reticulum] + 1.7007 prot_Q6C6V5 [cytoplasm] -> H+_p+1 [endoplasmic reticulum] + dolichyl phosphate_C20H37O4P(C5H8)n [endoplasmic reticulum] + mannan [endoplasmic reticulum] | several | - | YALI0E05929g | -
362_EXP_3: dolichyl-phosphate-mannose--protein mannosyltransferase | dolichyl D-mannosyl phosphate_C26H47O9P(C5H8)n [endoplasmic reticulum] + 1.86326 prot_Q6C5U6 [cytoplasm] -> H+_p+1 [endoplasmic reticulum] + dolichyl phosphate_C20H37O4P(C5H8)n [endoplasmic reticulum] + mannan [endoplasmic reticulum] | several | - | YALI0E15081g | -